One subsystem of EMBL GEMs Photobacterium damselae subsp damselae KC Na 1, a genome-scale metabolic model of Photobacterium damselae subsp damselae KC Na 1: 5 reactions and 1 gene.
The model file names no subsystems; reactions are grouped by the subsystem or pathway that their identifiers have in BiGG, VMH, KEGG or MetaCyc, so a group may be only a fragment of its pathway.

- 3-Dehydroshikimate => H2O + 3,4-Dihydroxybenzoate in the cytosol. Dehydroshikimate dehydratase (EC 4.2.1.118), no gene assigned.
- O2 + 3,4-Dihydroxybenzoate => 2 H+ + Cis,cis-Butadiene-1,2,4-tricarboxylate in the cytosol. Protocatechuate 3 4 dioxygenase (EC 1.13.11.3), no gene assigned.
- H+ + Cis,cis-Butadiene-1,2,4-tricarboxylate => 4-Carboxymuconolactone in the cytosol. MUCCY kt (EC 5.5.1.2), no gene assigned.
- H2O + 5-Oxo-4,5-dihydrofuran-2-acetate => H+ + 3-Oxoadipate in the cytosol. 3-oxoadipate enol-lactone hydrolase (EC 3.1.1.24), encoded by WP_086368093.1.
- Succinyl-CoA + 3-Oxoadipate => 3-Oxoadipyl-CoA + Succinate in the cytosol. 3-oxoadipate CoA-transferase (EC 2.8.3.6), no gene assigned.

Subsystem: Aromatic Compounds Degradation, B Ketoadipate pathway